# Starch and sucrose metabolism - Sinorhizobium meliloti Rm41
KEGG pathway smi00500
Organism: Sinorhizobium meliloti Rm41 (Prokaryotes > Bacteria > Alphaproteobacteria > Sinorhizobium)
Genes are placed on KEGG's reference pathway by orthology. The organism may not use every step.
Class: Metabolism > Carbohydrate metabolism

Trehalose biosynthesis, D-glucose-1P => trehalose (module M00565, complete in this genome)
1. D-Glucose 1-phosphate => ADP-glucose. ATP + D-Glucose 1-phosphate <=> Diphosphate + ADP-glucose (R00948, EC 2.7.7.27). Catalysed by glucose-1-phosphate adenylyltransferase: glgC (BN406_02701).
2. ADP-glucose => Amylose. ADP-glucose + Amylose <=> ADP + Amylose (R02421, EC 2.4.1.21). Catalysed by starch synthase: glgA1 (BN406_02702), glgA2 (BN406_05289).
3. Amylose <=> Starch (R02110, EC 2.4.1.18). Catalysed by 1,4-alpha-glucan branching enzyme: glgB (BN406_02700).
4. Starch => Maltodextrin. Starch + n H2O <=> (n+1) Maltodextrin (R11261, EC 3.2.1.68). Catalysed by isoamylase: glgX (BN406_05418).
5. Maltodextrin <=> 1-alpha-D-[(1->4)-alpha-D-Glucosyl](n-1)-alpha-D-glucopyranoside (R01824, EC 5.4.99.15). Catalysed by (1->4)-alpha-D-glucan 1-alpha-D-glucosylmutase: BN406_05220.
6. 1-alpha-D-[(1->4)-alpha-D-Glucosyl](n-1)-alpha-D-glucopyranoside => alpha,alpha-Trehalose. 1-alpha-D-[(1->4)-alpha-D-Glucosyl](n-1)-alpha-D-glucopyranoside + H2O <=> alpha,alpha-Trehalose + Maltodextrin (R11256, EC 3.2.1.141). Catalysed by maltooligosyltrehalose trehalohydrolase: BN406_05417.

Glycogen degradation, glycogen => glucose-6P (module M00855, partly present)
1. Starch => D-Glucose 1-phosphate. Starch + Orthophosphate <=> Amylose + D-Glucose 1-phosphate (R02111, EC 2.4.1.1). Catalysed by glycogen phosphorylase: glgP (BN406_02699); glycogen debranching enzyme: glgX (BN406_02704).
2. D-Glucose 1-phosphate <=> D-Glucose 6-phosphate (R08639, EC 5.4.2.2). Catalysed by phosphoglucomutase: pgm (BN406_02703).

Further reactions
- D-Glucose 1-phosphate => UDP-glucose. UTP + D-Glucose 1-phosphate <=> Diphosphate + UDP-glucose (R00289, EC 2.7.7.9). Catalysed by UTP--glucose-1-phosphate uridylyltransferase: exoN (BN406_02665), exoN (BN406_05584).
- D-Glucose 1-phosphate => CDP-glucose. CTP + D-Glucose 1-phosphate <=> Diphosphate + CDP-glucose (R00956, EC 2.7.7.33). Catalysed by glucose-1-phosphate cytidylyltransferase: rfbF (BN406_05437).
- D-Glucose => D-Glucose 6-phosphate. ATP + D-Glucose <=> ADP + D-Glucose 6-phosphate (R00299, EC 2.7.1.2). Catalysed by glucokinase: glk (BN406_03292).
- D-Glucose 6-phosphate <=> D-Fructose 6-phosphate (R00771, EC 5.3.1.9). Catalysed by glucose-6-phosphate isomerase: pgi (BN406_00131); glucose-6-phosphate isomerase, archaeal: pgiA1 (BN406_02402), pgiA2 (BN406_05522).
- UDP-glucose + D-Glucose 6-phosphate => alpha,alpha'-Trehalose 6-phosphate. UDP-glucose + alpha-D-Glucose 6-phosphate <=> UDP + alpha,alpha'-Trehalose 6-phosphate (R02737, EC 2.4.1.15). Catalysed by trehalose 6-phosphate synthase: otsA (BN406_04951).
- Cellobiose => D-Glucose. Cellobiose + H2O <=> 2 D-Glucose (R00306, EC 3.2.1.21). Catalysed by beta-glucosidase: BN406_02747.
- Cellobiose => D-Glucose 1-phosphate + D-Glucose. Cellobiose + Orthophosphate <=> D-Glucose 1-phosphate + D-Glucose (R00952, EC 2.4.1.20). Catalysed by cellobiose phosphorylase: BN406_04101.
- Cellodextrin => Cellobiose + D-Glucose. Cellodextrin + (n-2) H2O <=> (n-2) D-Glucose + Cellobiose (R02887, EC 3.2.1.21). Catalysed by beta-glucosidase: BN406_02747.
- Starch <=> Dextrin + Maltose (R02112, EC 3.2.1.1). Catalysed by maltose alpha-D-glucosyltransferase / alpha-amylase: BN406_06557.
- Maltose => D-Glucose. Maltose + H2O <=> 2 D-Glucose (R00028, EC 3.2.1.20). Catalysed by alpha-glucosidase: aglA1 (BN406_00314), aglA3 (BN406_02255).
- Maltose <=> alpha,alpha-Trehalose (R01557, EC 5.4.99.16). Catalysed by maltose alpha-D-glucosyltransferase / alpha-amylase: BN406_06557.
- Maltodextrin => Maltose. Maltodextrin + H2O <=> Maltose (R11262, EC 3.2.1.1). Catalysed by maltose alpha-D-glucosyltransferase / alpha-amylase: BN406_06557.
- Sucrose => D-Glucose + D-Fructose. Sucrose + H2O <=> D-Fructose + D-Glucose (R00801, EC 3.2.1.20). Catalysed by alpha-glucosidase: aglA1, aglA3.
- D-Fructose => D-Fructose 6-phosphate. ATP + D-Fructose <=> ADP + D-Fructose 6-phosphate (R00760, EC 2.7.1.4). Catalysed by fructokinase: frk (BN406_00130), mak (BN406_02839).
- beta-D-Glucoside => D-Glucose. beta-D-Glucoside + H2O <=> D-Glucose + ROH (R03527, EC 3.2.1.21). Catalysed by beta-glucosidase: BN406_02747.

Modules complete in this genome
- Trehalose biosynthesis, D-glucose-1P => trehalose (M00565)
- Glycogen biosynthesis, glucose-1P => glycogen/starch (M00854)
